One subsystem of S. cerevisiae genome-scale model (desmondlun/MOST), a genome-scale metabolic model of an organism or community that the file does not name: 303 reactions.

1. Acetate transporter
   acetate [extracellular] + H(+) [extracellular] <-> acetate [cytosol]

2. acetate transport via proton symport
   acetate [extracellular] + H(+) [extracellular] <-> acetate [cytosol]

3. General amino acid permease AGP1
   L-glutamate [extracellular] <-> L-glutamate [cytosol]

4. General amino acid permease AGP3
   L-glutamate [extracellular] <-> L-glutamate [cytosol]

5. Dicarboxylic amino acid permease
   L-glutamate [extracellular] <-> L-glutamate [cytosol]

6. General amino-acid permease GAP1
   L-glutamate [extracellular] <-> L-glutamate [cytosol]

7. Sugar transporter STL1
   L-glutamate [extracellular] <-> L-glutamate [cytosol]

8. Sugar transporter STL1
   L-glutamate [extracellular] <-> L-glutamate [cytosol]

9. General amino acid permease AGP1
   H(+) [extracellular] + L-tyrosine [extracellular] <-> L-tyrosine [cytosol]

10. Leu/Val/Ile amino-acid permease
   H(+) [extracellular] + L-tyrosine [extracellular] <-> L-tyrosine [cytosol]

11. Valine amino-acid permease
   H(+) [extracellular] + L-tyrosine [extracellular] <-> L-tyrosine [cytosol]

12. General amino-acid permease GAP1
   H(+) [extracellular] + L-tyrosine [extracellular] <-> L-tyrosine [cytosol]

13. Valine/tyrosine/tryptophan amino-acid permease
   H(+) [extracellular] + L-tyrosine [extracellular] <-> L-tyrosine [cytosol]

14. Tryptophan permease
   H(+) [extracellular] + L-tyrosine [extracellular] <-> L-tyrosine [cytosol]

15. Valine/tyrosine/tryptophan amino-acid permease
   H(+) [extracellular] + L-tyrosine [extracellular] <-> L-tyrosine [cytosol]

16. General amino acid permease AGP1
   H(+) [extracellular] + L-valine [extracellular] <-> L-valine [cytosol]

17. Leu/Val/Ile amino-acid permease
   H(+) [extracellular] + L-valine [extracellular] <-> L-valine [cytosol]

18. Valine amino-acid permease
   H(+) [extracellular] + L-valine [extracellular] <-> L-valine [cytosol]

19. General amino-acid permease GAP1
   H(+) [extracellular] + L-valine [extracellular] <-> L-valine [cytosol]

20. Valine/tyrosine/tryptophan amino-acid permease
   H(+) [extracellular] + L-valine [extracellular] <-> L-valine [cytosol]

21. General amino acid permease AGP1
   H(+) [extracellular] + L-serine [extracellular] <-> L-serine [cytosol]

22. General amino acid permease AGP3
   H(+) [extracellular] + L-serine [extracellular] <-> L-serine [cytosol]

23. Dicarboxylic amino acid permease
   H(+) [extracellular] + L-serine [extracellular] <-> L-serine [cytosol]

24. General amino-acid permease GAP1
   H(+) [extracellular] + L-serine [extracellular] <-> L-serine [cytosol]

25. High-affinity glutamine permease
   H(+) [extracellular] + L-serine [extracellular] <-> L-serine [cytosol]

26. General amino acid permease AGP1
   H(+) [extracellular] + L-threonine [extracellular] <-> L-threonine [cytosol]

27. General amino-acid permease GAP1
   H(+) [extracellular] + L-threonine [extracellular] <-> L-threonine [cytosol]

28. High-affinity glutamine permease
   H(+) [extracellular] + L-threonine [extracellular] <-> L-threonine [cytosol]

29. Valine/tyrosine/tryptophan amino-acid permease
   H(+) [extracellular] + L-threonine [extracellular] <-> L-threonine [cytosol]

30. General amino acid permease AGP1
   L-alanine [extracellular] + H(+) [extracellular] <-> L-alanine [cytosol]

31. Dicarboxylic amino acid permease
   L-alanine [extracellular] + H(+) [extracellular] <-> L-alanine [cytosol]

32. General amino-acid permease GAP1
   L-alanine [extracellular] + H(+) [extracellular] <-> L-alanine [cytosol]

33. Proline-specific permease
   L-alanine [extracellular] + H(+) [extracellular] <-> L-alanine [cytosol]

34. Tryptophan permease
   L-alanine [extracellular] + H(+) [extracellular] <-> L-alanine [cytosol]

35. General amino acid permease AGP1
   L-asparagine [extracellular] + H(+) [extracellular] <-> L-asparagine [cytosol]

36. Dicarboxylic amino acid permease
   L-asparagine [extracellular] + H(+) [extracellular] <-> L-asparagine [cytosol]

37. General amino-acid permease GAP1
   L-asparagine [extracellular] + H(+) [extracellular] <-> L-asparagine [cytosol]

38. High-affinity glutamine permease
   L-asparagine [extracellular] + H(+) [extracellular] <-> L-asparagine [cytosol]

39. General amino acid permease AGP1
   L-glutamine [extracellular] + H(+) [extracellular] <-> L-glutamine [cytosol]

40. Dicarboxylic amino acid permease
   L-glutamine [extracellular] + H(+) [extracellular] <-> L-glutamine [cytosol]

41. General amino-acid permease GAP1
   L-glutamine [extracellular] + H(+) [extracellular] <-> L-glutamine [cytosol]

42. High-affinity glutamine permease
   L-glutamine [extracellular] + H(+) [extracellular] <-> L-glutamine [cytosol]

43. General amino acid permease AGP1
   H(+) [extracellular] + L-histidine [extracellular] <-> L-histidine [cytosol]

44. General amino-acid permease GAP1
   H(+) [extracellular] + L-histidine [extracellular] <-> L-histidine [cytosol]

45. Histidine permease
   H(+) [extracellular] + L-histidine [extracellular] <-> L-histidine [cytosol]

46. Valine/tyrosine/tryptophan amino-acid permease
   H(+) [extracellular] + L-histidine [extracellular] <-> L-histidine [cytosol]

47. General amino acid permease AGP1
   H(+) [extracellular] + L-isoleucine [extracellular] <-> L-isoleucine [cytosol]

48. Leu/Val/Ile amino-acid permease
   H(+) [extracellular] + L-isoleucine [extracellular] <-> L-isoleucine [cytosol]

49. Valine amino-acid permease
   H(+) [extracellular] + L-isoleucine [extracellular] <-> L-isoleucine [cytosol]

50. General amino-acid permease GAP1
   H(+) [extracellular] + L-isoleucine [extracellular] <-> L-isoleucine [cytosol]

51. Valine/tyrosine/tryptophan amino-acid permease
   H(+) [extracellular] + L-isoleucine [extracellular] <-> L-isoleucine [cytosol]

52. Valine/tyrosine/tryptophan amino-acid permease
   H(+) [extracellular] + L-isoleucine [extracellular] <-> L-isoleucine [cytosol]

53. General amino acid permease AGP1
   H(+) [extracellular] + L-leucine [extracellular] <-> L-leucine [cytosol]

54. Leu/Val/Ile amino-acid permease
   H(+) [extracellular] + L-leucine [extracellular] <-> L-leucine [cytosol]

55. Valine amino-acid permease
   H(+) [extracellular] + L-leucine [extracellular] <-> L-leucine [cytosol]

56. General amino-acid permease GAP1
   H(+) [extracellular] + L-leucine [extracellular] <-> L-leucine [cytosol]

57. High-affinity glutamine permease
   H(+) [extracellular] + L-leucine [extracellular] <-> L-leucine [cytosol]

58. Valine/tyrosine/tryptophan amino-acid permease
   H(+) [extracellular] + L-leucine [extracellular] <-> L-leucine [cytosol]

59. Valine/tyrosine/tryptophan amino-acid permease
   H(+) [extracellular] + L-leucine [extracellular] <-> L-leucine [cytosol]

60. General amino acid permease AGP1
   H(+) [extracellular] + L-methionine [extracellular] <-> L-methionine [cytosol]

61. Leu/Val/Ile amino-acid permease
   H(+) [extracellular] + L-methionine [extracellular] <-> L-methionine [cytosol]

62. Valine amino-acid permease
   H(+) [extracellular] + L-methionine [extracellular] <-> L-methionine [cytosol]

63. General amino-acid permease GAP1
   H(+) [extracellular] + L-methionine [extracellular] <-> L-methionine [cytosol]

64. High-affinity glutamine permease
   H(+) [extracellular] + L-methionine [extracellular] <-> L-methionine [cytosol]

65. High-affinity methionine permease
   H(+) [extracellular] + L-methionine [extracellular] <-> L-methionine [cytosol]

66. Low-affinity methionine permease
   H(+) [extracellular] + L-methionine [extracellular] <-> L-methionine [cytosol]

67. General amino acid permease AGP1
   H(+) [extracellular] + L-phenylalanine [extracellular] <-> L-phenylalanine [cytosol]

68. Leu/Val/Ile amino-acid permease
   H(+) [extracellular] + L-phenylalanine [extracellular] <-> L-phenylalanine [cytosol]

69. Valine amino-acid permease
   H(+) [extracellular] + L-phenylalanine [extracellular] <-> L-phenylalanine [cytosol]

70. General amino-acid permease GAP1
   H(+) [extracellular] + L-phenylalanine [extracellular] <-> L-phenylalanine [cytosol]

71. Tryptophan permease
   H(+) [extracellular] + L-phenylalanine [extracellular] <-> L-phenylalanine [cytosol]

72. General amino acid permease AGP2
   carnitinium [extracellular] <-> carnitinium [cytosol]

73. General amino acid permease AGP3
   L-aspartate [extracellular] + H(+) [extracellular] <-> L-aspartate [cytosol]

74. Dicarboxylic amino acid permease
   L-aspartate [extracellular] + H(+) [extracellular] <-> L-aspartate [cytosol]

75. General amino-acid permease GAP1
   L-aspartate [extracellular] + H(+) [extracellular] <-> L-aspartate [cytosol]

76. Basic amino-acid permease
   L-arginine [extracellular] + H(+) [extracellular] <-> L-arginine [cytosol]

77. Arginine permease
   L-arginine [extracellular] + H(+) [extracellular] <-> L-arginine [cytosol]

78. General amino-acid permease GAP1
   L-arginine [extracellular] + H(+) [extracellular] <-> L-arginine [cytosol]

79. ATP-dependent permease AUS1
   ergosterol [extracellular] <-> ergosterol [cytosol]

80. ATP-dependent permease AUS1
   zymosterol [extracellular] <-> zymosterol [cytosol]

81. ATP-dependent permease AUS1
   lanosterol [extracellular] <-> lanosterol [cytosol]

82. ATP-dependent permease AUS1
   4,4-dimethylzymosterol [extracellular] <-> 4,4-dimethylzymosterol [cytosol]

83. ATP-dependent permease AUS1
   fecosterol [extracellular] <-> fecosterol [cytosol]

84. ATP-dependent permease AUS1
   episterol [extracellular] <-> episterol [cytosol]

85. ATP-dependent permease AUS1
   5alpha-ergosta-7,22-dien-3beta-ol [extracellular] <-> 5alpha-ergosta-7,22-dien-3beta-ol [cytosol]

86. ATP-dependent permease AUS1
   ergosta-5,7,22,24(28)-tetraen-3beta-ol [extracellular] <-> ergosta-5,7,22,24(28)-tetraen-3beta-ol [cytosol]

87. Leu/Val/Ile amino-acid permease
   L-cysteine [extracellular] + H(+) [extracellular] <-> L-cysteine [cytosol]

88. Valine amino-acid permease
   L-cysteine [extracellular] + H(+) [extracellular] <-> L-cysteine [cytosol]

89. General amino-acid permease GAP1
   L-cysteine [extracellular] + H(+) [extracellular] <-> L-cysteine [cytosol]

90. High-affinity glutamine permease
   L-cysteine [extracellular] + H(+) [extracellular] <-> L-cysteine [cytosol]

91. Tryptophan permease
   L-cysteine [extracellular] + H(+) [extracellular] <-> L-cysteine [cytosol]

92. Valine/tyrosine/tryptophan amino-acid permease
   L-cysteine [extracellular] + H(+) [extracellular] <-> L-cysteine [cytosol]

93. Leu/Val/Ile amino-acid permease
   H(+) [extracellular] + L-tryptophan [extracellular] <-> L-tryptophan [cytosol]

94. Valine amino-acid permease
   H(+) [extracellular] + L-tryptophan [extracellular] <-> L-tryptophan [cytosol]

95. General amino-acid permease GAP1
   H(+) [extracellular] + L-tryptophan [extracellular] <-> L-tryptophan [cytosol]

96. Valine/tyrosine/tryptophan amino-acid permease
   H(+) [extracellular] + L-tryptophan [extracellular] <-> L-tryptophan [cytosol]

97. Tryptophan permease
   H(+) [extracellular] + L-tryptophan [extracellular] <-> L-tryptophan [cytosol]

98. Valine/tyrosine/tryptophan amino-acid permease
   H(+) [extracellular] + L-tryptophan [extracellular] <-> L-tryptophan [cytosol]

99. 7-keto 8-aminopelargonic acid transporter
   biotin [extracellular] + H(+) [extracellular] -> biotin [cytosol]

100. H(+)/biotin symporter
   biotin [extracellular] + H(+) [extracellular] <-> biotin [cytosol]

101. Arginine permease
   H(+) [extracellular] + L-ornithine [extracellular] <-> L-ornithine [cytosol]

102. General amino-acid permease GAP1
   H(+) [extracellular] + L-ornithine [extracellular] <-> L-ornithine [cytosol]

103. Allantoin permease
   allantoin [extracellular] -> allantoin [cytosol]

104. Allantoate permease
   allantoate [extracellular] -> allantoate [cytosol]

105. Dicarboxylic amino acid permease
   glycine [extracellular] + H(+) [extracellular] <-> glycine [cytosol]

106. General amino-acid permease GAP1
   glycine [extracellular] + H(+) [extracellular] <-> glycine [cytosol]

107. Proline-specific permease
   glycine [extracellular] + H(+) [extracellular] <-> glycine [cytosol]

108. Tryptophan permease
   glycine [extracellular] + H(+) [extracellular] <-> glycine [cytosol]

109. Urea active transporter
   2 H(+) [extracellular] + urea [extracellular] <-> urea [cytosol]

110. Purine-cytosine permease FCY2
   cytosine [extracellular] + H(+) [extracellular] -> cytosine [cytosol]

111. Purine-cytosine permease FCY2
   adenine [extracellular] + H(+) [extracellular] -> adenine [cytosol]

112. Purine-cytosine permease FCY2
   guanine [extracellular] + H(+) [extracellular] <-> guanine [cytosol]

113. Purine-cytosine permease FCY21
   guanine [extracellular] + H(+) [extracellular] <-> guanine [cytosol]

114. Purine-cytosine permease FCY22
   guanine [extracellular] + H(+) [extracellular] <-> guanine [cytosol]

115. Vitamin B6 transporter TPN1
   guanine [extracellular] + H(+) [extracellular] <-> guanine [cytosol]

116. Purine-cytosine permease FCY21
   cytosine [extracellular] + H(+) [extracellular] -> cytosine [cytosol]

117. Purine-cytosine permease FCY21
   adenine [extracellular] + H(+) [extracellular] -> adenine [cytosol]

118. Purine-cytosine permease FCY22
   cytosine [extracellular] + H(+) [extracellular] -> cytosine [cytosol]

119. Purine-cytosine permease FCY22
   adenine [extracellular] + H(+) [extracellular] -> adenine [cytosol]

120. Pantothenate transporter FEN2
   H(+) [extracellular] + (R)-pantothenate [extracellular] <-> (R)-pantothenate [cytosol]

121. Glycerol uptake/efflux facilitator protein
   glycerol [extracellular] <-> glycerol [cytosol]

122. Uridine permease
   H(+) [extracellular] + uridine [extracellular] -> uridine [cytosol]

123. Uridine permease
   H(+) [extracellular] + uridine [extracellular] -> uridine [cytosol]

124. Uridine permease
   H(+) [extracellular] + uridine [extracellular] -> uridine [cytosol]

125. Uracil permease
   H(+) [extracellular] + uracil [extracellular] -> uracil [cytosol]

126. Galactose transporter
   alpha-D-glucose [extracellular] -> alpha-D-glucose [cytosol]

127. Galactose transporter
   D-galactose [extracellular] -> D-galactose [cytosol]

128. General amino-acid permease GAP1
   H(+) [extracellular] + L-proline [extracellular] <-> L-proline [cytosol]

129. Proline-specific permease
   H(+) [extracellular] + L-proline [extracellular] <-> L-proline [cytosol]

130. General amino-acid permease GAP1
   H(+) [extracellular] + L-lysine [extracellular] <-> L-lysine [cytosol]

131. Lysine-specific permease
   H(+) [extracellular] + L-lysine [extracellular] <-> L-lysine [cytosol]

132. Glycerophosphoinositol plasma membrane permease
   glycerophosphatidylcholine [extracellular] <-> glycerophosphatidylcholine [cytosol]

133. Glycerophosphoinositol plasma membrane permease
   glycerophosphatidyl-D-myo-inositol [extracellular] <-> glycerophosphatidyl-D-myo-inositol [cytosol]

134. Choline transport protein
   choline [extracellular] + H(+) [extracellular] -> choline [cytosol]

135. Low-affinity glucose transporter HXT1
   alpha-D-glucose [extracellular] -> alpha-D-glucose [cytosol]

136. Low-affinity glucose transporter HXT1
   D-fructose [extracellular] -> D-fructose [cytosol]

137. Low-affinity glucose transporter HXT1
   alpha-D-mannose [extracellular] -> alpha-D-mannose [cytosol]

138. Hexose transporter HXT10
   alpha-D-glucose [extracellular] -> alpha-D-glucose [cytosol]

139. Hexose transporter HXT10
   D-galactose [extracellular] -> D-galactose [cytosol]

140. Hexose transporter HXT10
   D-fructose [extracellular] -> D-fructose [cytosol]

141. Hexose transporter HXT10
   alpha-D-mannose [extracellular] -> alpha-D-mannose [cytosol]

142. Hexose transporter HXT11
   alpha-D-glucose [extracellular] -> alpha-D-glucose [cytosol]

143. Hexose transporter HXT11
   alpha-D-glucose [extracellular] -> alpha-D-glucose [cytosol]

144. Hexose transporter HXT11
   D-galactose [extracellular] -> D-galactose [cytosol]

145. Hexose transporter HXT11
   D-fructose [extracellular] -> D-fructose [cytosol]

146. Hexose transporter HXT11
   alpha-D-mannose [extracellular] -> alpha-D-mannose [cytosol]

147. Hexose transporter HXT13
   alpha-D-glucose [extracellular] -> alpha-D-glucose [cytosol]

148. Hexose transporter HXT13
   D-fructose [extracellular] -> D-fructose [cytosol]

149. Hexose transporter HXT13
   alpha-D-mannose [extracellular] -> alpha-D-mannose [cytosol]

150. Hexose transporter HXT14
   D-galactose [extracellular] -> D-galactose [cytosol]

151. Hexose transporter HXT15
   alpha-D-glucose [extracellular] -> alpha-D-glucose [cytosol]

152. Hexose transporter HXT15
   D-fructose [extracellular] -> D-fructose [cytosol]

153. Hexose transporter HXT15
   alpha-D-mannose [extracellular] -> alpha-D-mannose [cytosol]

154. Hexose transporter HXT16
   alpha-D-glucose [extracellular] -> alpha-D-glucose [cytosol]

155. Hexose transporter HXT16
   D-fructose [extracellular] -> D-fructose [cytosol]

156. Hexose transporter HXT16
   alpha-D-mannose [extracellular] -> alpha-D-mannose [cytosol]

157. Hexose transporter HXT17
   alpha-D-glucose [extracellular] -> alpha-D-glucose [cytosol]

158. Hexose transporter HXT17
   D-fructose [extracellular] -> D-fructose [cytosol]

159. Hexose transporter HXT17
   alpha-D-mannose [extracellular] -> alpha-D-mannose [cytosol]

160. High-affinity glucose transporter HXT2
   alpha-D-glucose [extracellular] -> alpha-D-glucose [cytosol]

161. High-affinity glucose transporter HXT2
   D-fructose [extracellular] -> D-fructose [cytosol]

162. High-affinity glucose transporter HXT2
   alpha-D-mannose [extracellular] -> alpha-D-mannose [cytosol]

163. High-affinity hexose transporter HXT6
   alpha-D-glucose [extracellular] -> alpha-D-glucose [cytosol]

164. High-affinity hexose transporter HXT6
   D-fructose [extracellular] -> D-fructose [cytosol]

165. High-affinity hexose transporter HXT6
   alpha-D-mannose [extracellular] -> alpha-D-mannose [cytosol]

166. Low-affinity glucose transporter HXT4
   alpha-D-glucose [extracellular] -> alpha-D-glucose [cytosol]

167. Low-affinity glucose transporter HXT4
   alpha-D-glucose [extracellular] -> alpha-D-glucose [cytosol]

168. Low-affinity glucose transporter HXT4
   D-fructose [extracellular] -> D-fructose [cytosol]

169. Low-affinity glucose transporter HXT4
   alpha-D-mannose [extracellular] -> alpha-D-mannose [cytosol]

170. Probable glucose transporter HXT5
   alpha-D-glucose [extracellular] -> alpha-D-glucose [cytosol]

171. Probable glucose transporter HXT5
   D-fructose [extracellular] -> D-fructose [cytosol]

172. Probable glucose transporter HXT5
   alpha-D-mannose [extracellular] -> alpha-D-mannose [cytosol]

173. High-affinity hexose transporter HXT6
   alpha-D-glucose [extracellular] -> alpha-D-glucose [cytosol]

174. High-affinity hexose transporter HXT6
   D-fructose [extracellular] -> D-fructose [cytosol]

175. High-affinity hexose transporter HXT6
   alpha-D-mannose [extracellular] -> alpha-D-mannose [cytosol]

176. High-affinity hexose transporter HXT6
   alpha-D-glucose [extracellular] -> alpha-D-glucose [cytosol]

177. High-affinity hexose transporter HXT6
   D-fructose [extracellular] -> D-fructose [cytosol]

178. High-affinity hexose transporter HXT6
   alpha-D-mannose [extracellular] -> alpha-D-mannose [cytosol]

179. Hexose transporter HXT8
   alpha-D-glucose [extracellular] -> alpha-D-glucose [cytosol]

180. Hexose transporter HXT8
   D-fructose [extracellular] -> D-fructose [cytosol]

181. Hexose transporter HXT8
   alpha-D-mannose [extracellular] -> alpha-D-mannose [cytosol]

182. Hexose transporter HXT9
   alpha-D-glucose [extracellular] -> alpha-D-glucose [cytosol]

183. Hexose transporter HXT9
   D-galactose [extracellular] -> D-galactose [cytosol]

184. Hexose transporter HXT9
   D-fructose [extracellular] -> D-fructose [cytosol]

185. Hexose transporter HXT9
   alpha-D-mannose [extracellular] -> alpha-D-mannose [cytosol]

186. Myo-inositol transporter 1
   H(+) [extracellular] + myo-inositol [extracellular] -> myo-inositol [cytosol]

187. Myo-inositol transporter 2
   H(+) [extracellular] + myo-inositol [extracellular] -> myo-inositol [cytosol]

188. Carboxylic acid transporter protein homolog
   H(+) [extracellular] + (R)-lactate [extracellular] <-> (R)-lactate [cytosol]

189. Carboxylic acid transporter protein homolog
   H(+) [extracellular] + pyruvate [extracellular] <-> pyruvate [cytosol]

190. General alpha-glucoside permease
   H(+) [extracellular] + maltose [extracellular] -> maltose [cytosol]

191. Maltose permease MAL31
   H(+) [extracellular] + malate [extracellular] <-> malate [cytosol]

192. a-ketoglutarate/malate translocator, extracellular
   2-oxoglutarate [cytosol] + malate [extracellular] <-> 2-oxoglutarate [extracellular] + malate [cytosol]

193. Transport of a-ketoglutarate, extracellular
   2-oxoglutarate [extracellular] + H(+) [extracellular] <-> 2-oxoglutarate [cytosol]

194. Ammonium transporter MEP1
   NH3 [extracellular] <-> NH3 [cytosol]

195. Ammonium transporter MEP2
   NH3 [extracellular] <-> NH3 [cytosol]

196. Ammonium transporter MEP3
   NH3 [extracellular] <-> NH3 [cytosol]

197. S-methylmethionine permease 1
   H(+) [extracellular] + S-methyl-L-methionine [extracellular] -> S-methyl-L-methionine [cytosol]

198. Alpha-glucosides permease MPH2/3
   H(+) [extracellular] + maltose [extracellular] -> maltose [cytosol]

199. Alpha-glucosides permease MPH2/3
   H(+) [extracellular] + maltose [extracellular] -> maltose [cytosol]

200. Na(+)/H(+) antiporter
   sodium [extracellular] <-> H(+) [extracellular] + sodium [cytosol]

201. Inorganic phosphate transporter
   H(+) [extracellular] + phosphate [extracellular] <-> phosphate [cytosol]

202. Low-affinity phosphate transporter
   H(+) [extracellular] + phosphate [extracellular] <-> phosphate [cytosol]

203. Low-affinity phosphate transporter
   H(+) [extracellular] + phosphate [extracellular] <-> phosphate [cytosol]

204. Plasma membrane ATPase 1, EC 3.6.3.6
   ATP [cytosol] -> ADP [cytosol] + H(+) [extracellular] + phosphate [cytosol]

205. Plasma membrane ATPase 2, EC 3.6.3.6
   ATP [cytosol] -> ADP [cytosol] + H(+) [extracellular] + phosphate [cytosol]

206. Plasma membrane ATPase proteolipid 1
   ATP [cytosol] -> ADP [cytosol] + H(+) [extracellular] + phosphate [cytosol]

207. Plasma membrane ATPase proteolipid 2
   ATP [cytosol] -> ADP [cytosol] + H(+) [extracellular] + phosphate [cytosol]

208. Peptide transporter PTR2
   dipeptide [extracellular] + H(+) [extracellular] -> dipeptide [cytosol]

209. Peptide transporter PTR2
   H(+) [extracellular] + oligopeptide [extracellular] -> oligopeptide [cytosol]

210. Peptide transporter PTR2
   H(+) [extracellular] + peptide [extracellular] -> peptide [cytosol]

211. Proline-specific permease
   gamma-aminobutyrate [extracellular] + H(+) [extracellular] -> gamma-aminobutyrate [cytosol]

212. S-adenosylmethionine permease SAM3
   H(+) [extracellular] + S-adenosyl-L-methionine [extracellular] -> S-adenosyl-L-methionine [cytosol]

213. Sugar transporter STL1
   alpha-D-glucose [extracellular] -> alpha-D-glucose [cytosol]

214. Sugar transporter STL1
   D-galactose [extracellular] -> D-galactose [cytosol]

215. Sulfate permease 1
   sulfate [extracellular] -> sulfate [cytosol]

216. Sulfate permease 2
   sulfate [extracellular] -> sulfate [cytosol]

217. Thiamine transporter
   H(+) [extracellular] + thiamin [extracellular] -> thiamin [cytosol]

218. Vitamin B6 transporter TPN1
   pyridoxine [extracellular] -> pyridoxine [cytosol]

219. High-affinity potassium transport protein
   H(+) [extracellular] + potassium [extracellular] <-> potassium [cytosol]

220. Transport of sucrose, extracellular
   H(+) [extracellular] + sucrose [extracellular] -> sucrose [cytosol]

221. Transport of a-methylglucoside, extracellular
   methylglucoside [extracellular] <-> methylglucoside [cytosol]

222. Transport of sorbose, extracellular
   sorbose [extracellular] <-> sorbose [cytosol]

223. Transport of arabinose (low affinity), extracellular
   D-arabinose [extracellular] <-> D-arabinose [cytosol]

224. Transport of fucose, extracellular
   beta-D-fucose [extracellular] + H(+) [extracellular] <-> beta-D-fucose [cytosol]

225. Transport of glucitol, extracellular
   L-glucitol [extracellular] + H(+) [extracellular] -> L-glucitol [cytosol]

226. Transport of glucosamine, extracellular
   glucosamine [extracellular] + H(+) [extracellular] <-> glucosamine [cytosol]

227. Transport of mannitol, extracellular
   H(+) [extracellular] + D-mannitol [extracellular] -> D-mannitol [cytosol]

228. Transport of melibiose, extracellular
   H(+) [extracellular] + melibiose [extracellular] -> melibiose [cytosol]

229. Transport of N-acetylglucosamine, extracellular
   H(+) [extracellular] + N-acetyl-D-glucosamine [extracellular] -> N-acetyl-D-glucosamine [cytosol]

230. Transport of rhamnose, extracellular
   H(+) [extracellular] + D-rhamnose [extracellular] -> D-rhamnose [cytosol]

231. Transport of ribose, extracellular
   H(+) [extracellular] + D-ribose [extracellular] -> D-ribose [cytosol]

232. Transport of trehalose, extracellular
   H(+) [extracellular] + alpha,alpha-trehalose [extracellular] -> alpha,alpha-trehalose [cytosol]

233. Transport of D-xylose, extracellular
   D-xylose [extracellular] <-> D-xylose [cytosol]

234. Transport of putrescine, extracellular
   H(+) [extracellular] + putrescine [extracellular] -> putrescine [cytosol]

235. Transport of spermidine, extracellular
   H(+) [extracellular] + spermidine [extracellular] -> spermidine [cytosol]

236. Transport of nicotinamide mononucleotide, extracellular
   H(+) [extracellular] + nicotinamide mononucleotide [extracellular] -> NMN [cytosol]

237. Transport of adenosine, extracellular
   adenosine [extracellular] + H(+) [extracellular] -> adenosine [cytosol]

238. Transport of guanosine, extracellular
   guanosine [extracellular] + H(+) [extracellular] -> guanosine [cytosol]

239. Transport of cytidine, extracellular
   cytidine [extracellular] + H(+) [extracellular] -> cytidine [cytosol]

240. Transport of inosine, extracellular
   H(+) [extracellular] + inosine [extracellular] -> inosine [cytosol]

241. Transport of xanthosine, extracellular
   H(+) [extracellular] + xanthosine [extracellular] -> xanthosine [cytosol]

242. Transport of thymidine, extracellular
   thymidine [extracellular] + H(+) [extracellular] -> thymidine [cytosol]

243. Transport of deoxyinosine, extracellular
   deoxyinosine [extracellular] + H(+) [extracellular] -> deoxyinosine [cytosol]

244. Transport of deoxyguanosine, extracellular
   deoxyguanosine [extracellular] + H(+) [extracellular] -> deoxyguanosine [cytosol]

245. Transport of deoxyadenosine, extracellular
   deoxyadenosine [extracellular] + H(+) [extracellular] -> deoxyadenosine [cytosol]

246. Transport of deoxycytidine, extracellular
   deoxycytidine [extracellular] + H(+) [extracellular] -> deoxycytidine [cytosol]

247. Transport of deoxyuridine, extracellular
   deoxyuridine [extracellular] + H(+) [extracellular] -> deoxyuridine [cytosol]

248. Transport of adenosine, extracellular
   adenosine [extracellular] + H(+) [extracellular] -> adenosine [cytosol]

249. Transport of cytidine, extracellular
   cytidine [extracellular] + H(+) [extracellular] -> cytidine [cytosol]

250. Transport of thymidine, extracellular
   thymidine [extracellular] + H(+) [extracellular] -> thymidine [cytosol]

251. Transport of deoxyadenosine, extracellular
   deoxyadenosine [extracellular] + H(+) [extracellular] -> deoxyadenosine [cytosol]

252. Transport of deoxycytidine, extracellular
   deoxycytidine [extracellular] + H(+) [extracellular] -> deoxycytidine [cytosol]

253. Transport of deoxyuridine, extracellular
   deoxyuridine [extracellular] + H(+) [extracellular] -> deoxyuridine [cytosol]

254. Transport of nucleosides and deoxynucleoside, extracellular
   adenosine [extracellular] + H(+) [extracellular] -> adenosine [cytosol]

255. Transport of nucleosides and deoxynucleoside, extracellular
   guanosine [extracellular] + H(+) [extracellular] -> guanosine [cytosol]

256. Transport of nucleosides and deoxynucleoside, extracellular
   cytidine [extracellular] + H(+) [extracellular] -> cytidine [cytosol]

257. Transport of nucleosides and deoxynucleoside, extracellular
   H(+) [extracellular] + inosine [extracellular] -> inosine [cytosol]

258. Transport of nucleosides and deoxynucleoside, extracellular
   thymidine [extracellular] + H(+) [extracellular] -> thymidine [cytosol]

259. Transport of nucleosides and deoxynucleoside, extracellular
   deoxyinosine [extracellular] + H(+) [extracellular] -> deoxyinosine [cytosol]

260. Transport of nucleosides and deoxynucleoside, extracellular
   deoxyguanosine [extracellular] + H(+) [extracellular] -> deoxyguanosine [cytosol]

261. Transport of nucleosides and deoxynucleoside, extracellular
   deoxyadenosine [extracellular] + H(+) [extracellular] -> deoxyadenosine [cytosol]

262. Transport of nucleosides and deoxynucleoside, extracellular
   deoxycytidine [extracellular] + H(+) [extracellular] -> deoxycytidine [cytosol]

263. Transport of nucleosides and deoxynucleoside, extracellular
   deoxyuridine [extracellular] + H(+) [extracellular] -> deoxyuridine [cytosol]

264. Transport of hypoxanthine, extracellular
   H(+) [extracellular] + hypoxanthine [extracellular] <-> hypoxanthine [cytosol]

265. Transport of xanthine, extracellular
   xanthine [extracellular] <-> xanthine [cytosol]

266. Transport of formate, extracellular
   formate [extracellular] <-> formate [cytosol]

267. Transport of ethanol, extracellular
   ethanol [extracellular] <-> ethanol [cytosol]

268. Transport of succinate, extracellular
   H(+) [extracellular] + succinate [extracellular] <-> succinate [cytosol]

269. Transport of citrate, extracellular
   citrate [extracellular] + H(+) [extracellular] <-> citrate [cytosol]

270. Transport of dicarboxylates, extracellular
   fumarate [extracellular] + H(+) [extracellular] <-> fumarate [cytosol]

271. Transport of fatty acids, extracellular
   myristic acid [extracellular] -> myristic acid [cytosol]

272. Transport of fatty acids, extracellular
   tetradecanoyl-9-ene acid [extracellular] -> tetradecanoyl-9-ene acid [cytosol]

273. Transport of fatty acids, extracellular
   palmitic acid [extracellular] -> palmitic acid [cytosol]

274. Transport of fatty acids, extracellular
   hexadecanoyl-9-ene acid [extracellular] -> hexadecanoyl-9-ene acid [cytosol]

275. Transport of fatty acids, extracellular
   stearic acid [extracellular] -> stearic acid [cytosol]

276. Transport of fatty acids, extracellular
   octadecanoyl-9-ene acid [extracellular] -> oleic acid [cytosol]

277. ATP drain flux for constant maintanence requirements
   ATP -> ADP + phosphate  (cytosol)

278. Transport of glyceraldehyde, extracellular
   glycolaldehyde [extracellular] <-> glycolaldehyde [cytosol]

279. Transport of acetaldehyde, extracellular
   acetaldehyde [extracellular] <-> acetaldehyde [cytosol]

280. Transport of methane, extracellular
   methane [extracellular] <-> methane [cytosol]

281. Transport of adenosine 3',5'-bisphosphate, extracellular
   adenosine 3',5'-bisphosphate [extracellular] <-> adenosine 3',5'-bisphosphate [cytosol]

282. Transport of dTTP, extracellular
   dTTP [extracellular] <-> dTTP [cytosol]

283. Transport of thymine, extracellular
   thymine [extracellular] <-> H(+) [extracellular] + thymine [cytosol]

284. Transport of D-glucosamine 6-phosphate, extracellular
   D-glucosamine 6-phosphate [extracellular] <-> D-glucosamine 6-phosphate [cytosol]

285. Transport of 8-amino-7-oxononanoate, extracellular
   8-amino-7-oxononanoate [extracellular] + H(+) [extracellular] <-> 8-amino-7-oxononanoate [cytosol]

286. Transport of 7,8-diaminononanoate, extracellular
   7,8-diaminononanoate [extracellular] + H(+) [extracellular] <-> 7,8-diaminononanoate [cytosol]

287. Transport of oxidized glutathione, extracellular
   oxidized glutathione [extracellular] -> oxidized glutathione [cytosol]

288. Transport of spermine, extracellular
   spermine [extracellular] -> spermine [cytosol]

289. Transport of pimelic acid, extracellular
   pimelic acid [extracellular] -> pimelic acid [cytosol]

290. Transport of oxygen, extracellular
   oxygen [extracellular] <-> oxygen [cytosol]

291. Transport of carbon dioxide, extracellular
   CO2 [extracellular] <-> CO2 [cytosol]

292. Transport of riboflavin, extracellular
   H(+) [extracellular] + riboflavin [extracellular] -> riboflavin [cytosol]

293. Fatty acid permease
   decanoic acid [extracellular] -> decanoic acid [cytosol]

294. Fatty acid permease
   lauric acid [extracellular] -> lauric acid [cytosol]

295. Fatty acid permease
   C24 acid [extracellular] -> C24 acid [cytosol]

296. Fatty acid permease
   C26 acid [extracellular] -> C26 acid [cytosol]

297. GABA-specific permease
   gamma-aminobutyrate [extracellular] + H(+) [extracellular] -> gamma-aminobutyrate [cytosol]

298. GABA-specific permease
   5-aminolevulinate [extracellular] + H(+) [extracellular] -> 5-aminolevulinate [cytosol]

299. Vitamin B6 transporter TPN1
   cytosine [extracellular] + H(+) [extracellular] -> cytosine [cytosol]

300. Vitamin B6 transporter TPN1
   adenine [extracellular] + H(+) [extracellular] -> adenine [cytosol]

301. Uncharacterized sulfate permease
   sulfate [extracellular] -> sulfate [cytosol]

302. Putative thiamine transporter YOR071C
   H(+) [extracellular] + thiamin [extracellular] -> thiamin [cytosol]

303. Putative thiamine transporter YOR192C
   H(+) [extracellular] + thiamin [extracellular] -> thiamin [cytosol]

Subsystem: Transport, extracellular